Organism: Bos taurus

Reactions catalysed
DG(18:0/20:5(5Z,8Z,11Z,14Z,17Z)/0:0) + Tetracosanoyl-CoA   => TG(18:0/20:5(5Z,8Z,11Z,14Z,17Z)/24:0) + Coenzyme A
DG(18:0/20:5(5Z,8Z,11Z,14Z,17Z)/0:0) + Nervonoyl-CoA => TG(18:0/20:5(5Z,8Z,11Z,14Z,17Z)/24:1(15Z)) + Coenzyme A
DG(18:0/22:0/0:0) + Docosanoyl-CoA => TG(18:0/22:0/22:0) + Coenzyme A
DG(18:0/22:0/0:0) + Erucoyl-CoA => TG(18:0/22:0/22:1(13Z)) + Coenzyme A
DG(18:0/22:0/0:0) + Docosadienoyl-CoA => TG(18:0/22:0/22:2(13Z,16Z)) + Coenzyme A
DG(18:0/22:0/0:0) + Adrenoyl-CoA => TG(18:0/22:0/22:4(7Z,10Z,13Z,16Z)) + Coenzyme A
DG(18:0/22:0/0:0) + Osbondoyl-CoA => TG(18:0/22:0/22:5(4Z,7Z,10Z,13Z,16Z)) + Coenzyme A
DG(18:0/22:0/0:0) + Clupanodonoyl-CoA => TG(18:0/22:0/22:5(7Z,10Z,13Z,16Z,19Z)) + Coenzyme A
DG(18:0/22:0/0:0) + Docosahexaenoyl-CoA => TG(18:0/22:0/22:6(4Z,7Z,10Z,13Z,16Z,19Z)) + Coenzyme A
DG(18:0/22:0/0:0) + Tetracosanoyl-CoA   => TG(18:0/22:0/24:0) + Coenzyme A
DG(18:0/22:0/0:0) + Nervonoyl-CoA => TG(18:0/22:0/24:1(15Z)) + Coenzyme A
DG(18:0/22:1(13Z)/0:0) + Erucoyl-CoA => TG(18:0/22:1(13Z)/22:1(13Z)) + Coenzyme A
DG(18:0/22:1(13Z)/0:0) + Docosadienoyl-CoA => TG(18:0/22:1(13Z)/22:2(13Z,16Z)) + Coenzyme A
DG(18:0/22:1(13Z)/0:0) + Adrenoyl-CoA => TG(18:0/22:1(13Z)/22:4(7Z,10Z,13Z,16Z)) + Coenzyme A
DG(18:0/22:1(13Z)/0:0) + Osbondoyl-CoA => TG(18:0/22:1(13Z)/22:5(4Z,7Z,10Z,13Z,16Z)) + Coenzyme A
DG(18:0/22:1(13Z)/0:0) + Clupanodonoyl-CoA => TG(18:0/22:1(13Z)/22:5(7Z,10Z,13Z,16Z,19Z)) + Coenzyme A
DG(18:0/22:1(13Z)/0:0) + Docosahexaenoyl-CoA => TG(18:0/22:1(13Z)/22:6(4Z,7Z,10Z,13Z,16Z,19Z)) + Coenzyme A
DG(18:0/22:1(13Z)/0:0) + Tetracosanoyl-CoA   => TG(18:0/22:1(13Z)/24:0) + Coenzyme A
DG(18:0/22:1(13Z)/0:0) + Nervonoyl-CoA => TG(18:0/22:1(13Z)/24:1(15Z)) + Coenzyme A
DG(18:0/22:2(13Z,16Z)/0:0) + Docosadienoyl-CoA => TG(18:0/22:2(13Z,16Z)/22:2(13Z,16Z)) + Coenzyme A
DG(18:0/22:2(13Z,16Z)/0:0) + Adrenoyl-CoA => TG(18:0/22:2(13Z,16Z)/22:4(7Z,10Z,13Z,16Z)) + Coenzyme A
DG(18:0/22:2(13Z,16Z)/0:0) + Osbondoyl-CoA => TG(18:0/22:2(13Z,16Z)/22:5(4Z,7Z,10Z,13Z,16Z)) + Coenzyme A
DG(18:0/22:2(13Z,16Z)/0:0) + Clupanodonoyl-CoA => TG(18:0/22:2(13Z,16Z)/22:5(7Z,10Z,13Z,16Z,19Z)) + Coenzyme A
DG(18:0/22:2(13Z,16Z)/0:0) + Docosahexaenoyl-CoA => TG(18:0/22:2(13Z,16Z)/22:6(4Z,7Z,10Z,13Z,16Z,19Z)) + Coenzyme A
DG(18:0/22:2(13Z,16Z)/0:0) + Tetracosanoyl-CoA   => TG(18:0/22:2(13Z,16Z)/24:0) + Coenzyme A
DG(18:0/22:2(13Z,16Z)/0:0) + Nervonoyl-CoA => TG(18:0/22:2(13Z,16Z)/24:1(15Z)) + Coenzyme A
DG(18:0/22:4(7Z,10Z,13Z,16Z)/0:0) + Adrenoyl-CoA => TG(18:0/22:4(7Z,10Z,13Z,16Z)/22:4(7Z,10Z,13Z,16Z)) + Coenzyme A
DG(18:0/22:4(7Z,10Z,13Z,16Z)/0:0) + Osbondoyl-CoA => TG(18:0/22:4(7Z,10Z,13Z,16Z)/22:5(4Z,7Z,10Z,13Z,16Z)) + Coenzyme A
DG(18:0/22:4(7Z,10Z,13Z,16Z)/0:0) + Clupanodonoyl-CoA => TG(18:0/22:4(7Z,10Z,13Z,16Z)/22:5(7Z,10Z,13Z,16Z,19Z)) + Coenzyme A
DG(18:0/22:4(7Z,10Z,13Z,16Z)/0:0) + Docosahexaenoyl-CoA => TG(18:0/22:4(7Z,10Z,13Z,16Z)/22:6(4Z,7Z,10Z,13Z,16Z,19Z)) + Coenzyme A
DG(18:0/22:4(7Z,10Z,13Z,16Z)/0:0) + Tetracosanoyl-CoA   => TG(18:0/22:4(7Z,10Z,13Z,16Z)/24:0) + Coenzyme A
DG(18:0/22:4(7Z,10Z,13Z,16Z)/0:0) + Nervonoyl-CoA => TG(18:0/22:4(7Z,10Z,13Z,16Z)/24:1(15Z)) + Coenzyme A
DG(18:0/22:5(4Z,7Z,10Z,13Z,16Z)/0:0) + Osbondoyl-CoA => TG(18:0/22:5(4Z,7Z,10Z,13Z,16Z)/22:5(4Z,7Z,10Z,13Z,16Z)) + Coenzyme A
DG(18:0/22:5(4Z,7Z,10Z,13Z,16Z)/0:0) + Clupanodonoyl-CoA => TG(18:0/22:5(4Z,7Z,10Z,13Z,16Z)/22:5(7Z,10Z,13Z,16Z,19Z)) + Coenzyme A
DG(18:0/22:5(4Z,7Z,10Z,13Z,16Z)/0:0) + Docosahexaenoyl-CoA => TG(18:0/22:5(4Z,7Z,10Z,13Z,16Z)/22:6(4Z,7Z,10Z,13Z,16Z,19Z)) + Coenzyme A
DG(18:0/22:5(4Z,7Z,10Z,13Z,16Z)/0:0) + Tetracosanoyl-CoA   => TG(18:0/22:5(4Z,7Z,10Z,13Z,16Z)/24:0) + Coenzyme A
DG(18:0/22:5(4Z,7Z,10Z,13Z,16Z)/0:0) + Nervonoyl-CoA => TG(18:0/22:5(4Z,7Z,10Z,13Z,16Z)/24:1(15Z)) + Coenzyme A
DG(18:0/22:5(7Z,10Z,13Z,16Z,19Z)/0:0) + Clupanodonoyl-CoA => TG(18:0/22:5(7Z,10Z,13Z,16Z,19Z)/22:5(7Z,10Z,13Z,16Z,19Z)) + Coenzyme A
DG(18:0/22:5(7Z,10Z,13Z,16Z,19Z)/0:0) + Docosahexaenoyl-CoA => TG(18:0/22:5(7Z,10Z,13Z,16Z,19Z)/22:6(4Z,7Z,10Z,13Z,16Z,19Z)) + Coenzyme A
DG(18:0/22:5(7Z,10Z,13Z,16Z,19Z)/0:0) + Tetracosanoyl-CoA   => TG(18:0/22:5(7Z,10Z,13Z,16Z,19Z)/24:0) + Coenzyme A
DG(18:0/22:5(7Z,10Z,13Z,16Z,19Z)/0:0) + Nervonoyl-CoA => TG(18:0/22:5(7Z,10Z,13Z,16Z,19Z)/24:1(15Z)) + Coenzyme A
DG(18:0/22:6(4Z,7Z,10Z,13Z,16Z,19Z)/0:0) + Docosahexaenoyl-CoA => TG(18:0/22:6(4Z,7Z,10Z,13Z,16Z,19Z)/22:6(4Z,7Z,10Z,13Z,16Z,19Z)) + Coenzyme A
DG(18:0/22:6(4Z,7Z,10Z,13Z,16Z,19Z)/0:0) + Tetracosanoyl-CoA   => TG(18:0/22:6(4Z,7Z,10Z,13Z,16Z,19Z)/24:0) + Coenzyme A
DG(18:0/22:6(4Z,7Z,10Z,13Z,16Z,19Z)/0:0) + Nervonoyl-CoA => TG(18:0/22:6(4Z,7Z,10Z,13Z,16Z,19Z)/24:1(15Z)) + Coenzyme A
DG(18:0/24:0/0:0) + Tetracosanoyl-CoA   => TG(18:0/24:0/24:0) + Coenzyme A
DG(18:0/24:0/0:0) + Nervonoyl-CoA => TG(18:0/24:0/24:1(15Z)) + Coenzyme A
DG(18:0/24:1(15Z)/0:0) + Nervonoyl-CoA => TG(18:0/24:1(15Z)/24:1(15Z)) + Coenzyme A
DG(18:1(11Z)/18:1(11Z)/0:0) + cis-Vaccenoyl-CoA => TG(18:1(11Z)/18:1(11Z)/18:1(11Z)) + Coenzyme A
DG(18:1(11Z)/18:1(11Z)/0:0) + Oleoyl-CoA => TG(18:1(11Z)/18:1(11Z)/18:1(9Z)) + Coenzyme A
DG(18:1(11Z)/18:1(11Z)/0:0) + Linoleoyl-CoA => TG(18:1(11Z)/18:1(11Z)/18:2(9Z,12Z)) + Coenzyme A
DG(18:1(11Z)/18:1(11Z)/0:0) + γ-Linolenoyl-CoA => TG(18:1(11Z)/18:1(11Z)/18:3(6Z,9Z,12Z)) + Coenzyme A
DG(18:1(11Z)/18:1(11Z)/0:0) + α-Linolenoyl-CoA => TG(18:1(11Z)/18:1(11Z)/18:3(9Z,12Z,15Z)) + Coenzyme A
DG(18:1(11Z)/18:1(11Z)/0:0) + Stearidonoyl-CoA => TG(18:1(11Z)/18:1(11Z)/18:4(6Z,9Z,12Z,15Z)) + Coenzyme A
DG(18:1(11Z)/18:1(11Z)/0:0) + Eicosanoyl-CoA => TG(18:1(11Z)/18:1(11Z)/20:0) + Coenzyme A
DG(18:1(11Z)/18:1(11Z)/0:0) + Gondoyl-CoA => TG(18:1(11Z)/18:1(11Z)/20:1(11Z)) + Coenzyme A
DG(18:1(11Z)/18:1(11Z)/0:0) + Eicosadienoyl-CoA => TG(18:1(11Z)/18:1(11Z)/20:2(11Z,14Z)) + Coenzyme A
DG(18:1(11Z)/18:1(11Z)/0:0) + Meadoyl-CoA => TG(18:1(11Z)/18:1(11Z)/20:3(5Z,8Z,11Z)) + Coenzyme A
DG(18:1(11Z)/18:1(11Z)/0:0) + Dihomo-γ-Linolenoyl-CoA => TG(18:1(11Z)/18:1(11Z)/20:3(8Z,11Z,14Z)) + Coenzyme A
DG(18:1(11Z)/18:1(11Z)/0:0) + Arachidonyl-CoA => TG(18:1(11Z)/18:1(11Z)/20:4(5Z,8Z,11Z,14Z)) + Coenzyme A
DG(18:1(11Z)/18:1(11Z)/0:0) + Eicosatetraenoyl-CoA => TG(18:1(11Z)/18:1(11Z)/20:4(8Z,11Z,14Z,17Z)) + Coenzyme A
DG(18:1(11Z)/18:1(11Z)/0:0) + Eicosapentaenoyl-CoA => TG(18:1(11Z)/18:1(11Z)/20:5(5Z,8Z,11Z,14Z,17Z)) + Coenzyme A
DG(18:1(11Z)/18:1(11Z)/0:0) + Docosanoyl-CoA => TG(18:1(11Z)/18:1(11Z)/22:0) + Coenzyme A
DG(18:1(11Z)/18:1(11Z)/0:0) + Erucoyl-CoA => TG(18:1(11Z)/18:1(11Z)/22:1(13Z)) + Coenzyme A
DG(18:1(11Z)/18:1(11Z)/0:0) + Docosadienoyl-CoA => TG(18:1(11Z)/18:1(11Z)/22:2(13Z,16Z)) + Coenzyme A
DG(18:1(11Z)/18:1(11Z)/0:0) + Adrenoyl-CoA => TG(18:1(11Z)/18:1(11Z)/22:4(7Z,10Z,13Z,16Z)) + Coenzyme A
DG(18:1(11Z)/18:1(11Z)/0:0) + Osbondoyl-CoA => TG(18:1(11Z)/18:1(11Z)/22:5(4Z,7Z,10Z,13Z,16Z)) + Coenzyme A
DG(18:1(11Z)/18:1(11Z)/0:0) + Clupanodonoyl-CoA => TG(18:1(11Z)/18:1(11Z)/22:5(7Z,10Z,13Z,16Z,19Z)) + Coenzyme A
DG(18:1(11Z)/18:1(11Z)/0:0) + Docosahexaenoyl-CoA => TG(18:1(11Z)/18:1(11Z)/22:6(4Z,7Z,10Z,13Z,16Z,19Z)) + Coenzyme A
DG(18:1(11Z)/18:1(11Z)/0:0) + Tetracosanoyl-CoA   => TG(18:1(11Z)/18:1(11Z)/24:0) + Coenzyme A
DG(18:1(11Z)/18:1(11Z)/0:0) + Nervonoyl-CoA => TG(18:1(11Z)/18:1(11Z)/24:1(15Z)) + Coenzyme A
DG(18:1(11Z)/18:1(9Z)/0:0) + Oleoyl-CoA => TG(18:1(11Z)/18:1(9Z)/18:1(9Z)) + Coenzyme A
DG(18:1(11Z)/18:1(9Z)/0:0) + Linoleoyl-CoA => TG(18:1(11Z)/18:1(9Z)/18:2(9Z,12Z)) + Coenzyme A
DG(18:1(11Z)/18:1(9Z)/0:0) + γ-Linolenoyl-CoA => TG(18:1(11Z)/18:1(9Z)/18:3(6Z,9Z,12Z)) + Coenzyme A
DG(18:1(11Z)/18:1(9Z)/0:0) + α-Linolenoyl-CoA => TG(18:1(11Z)/18:1(9Z)/18:3(9Z,12Z,15Z)) + Coenzyme A
DG(18:1(11Z)/18:1(9Z)/0:0) + Stearidonoyl-CoA => TG(18:1(11Z)/18:1(9Z)/18:4(6Z,9Z,12Z,15Z)) + Coenzyme A
DG(18:1(11Z)/18:1(9Z)/0:0) + Eicosanoyl-CoA => TG(18:1(11Z)/18:1(9Z)/20:0) + Coenzyme A
DG(18:1(11Z)/18:1(9Z)/0:0) + Gondoyl-CoA => TG(18:1(11Z)/18:1(9Z)/20:1(11Z)) + Coenzyme A
DG(18:1(11Z)/18:1(9Z)/0:0) + Eicosadienoyl-CoA => TG(18:1(11Z)/18:1(9Z)/20:2(11Z,14Z)) + Coenzyme A
DG(18:1(11Z)/18:1(9Z)/0:0) + Meadoyl-CoA => TG(18:1(11Z)/18:1(9Z)/20:3(5Z,8Z,11Z)) + Coenzyme A
DG(18:1(11Z)/18:1(9Z)/0:0) + Dihomo-γ-Linolenoyl-CoA => TG(18:1(11Z)/18:1(9Z)/20:3(8Z,11Z,14Z)) + Coenzyme A
DG(18:1(11Z)/18:1(9Z)/0:0) + Arachidonyl-CoA => TG(18:1(11Z)/18:1(9Z)/20:4(5Z,8Z,11Z,14Z)) + Coenzyme A
DG(18:1(11Z)/18:1(9Z)/0:0) + Eicosatetraenoyl-CoA => TG(18:1(11Z)/18:1(9Z)/20:4(8Z,11Z,14Z,17Z)) + Coenzyme A
DG(18:1(11Z)/18:1(9Z)/0:0) + Eicosapentaenoyl-CoA => TG(18:1(11Z)/18:1(9Z)/20:5(5Z,8Z,11Z,14Z,17Z)) + Coenzyme A
DG(18:1(11Z)/18:1(9Z)/0:0) + Docosanoyl-CoA => TG(18:1(11Z)/18:1(9Z)/22:0) + Coenzyme A
DG(18:1(11Z)/18:1(9Z)/0:0) + Erucoyl-CoA => TG(18:1(11Z)/18:1(9Z)/22:1(13Z)) + Coenzyme A
DG(18:1(11Z)/18:1(9Z)/0:0) + Docosadienoyl-CoA => TG(18:1(11Z)/18:1(9Z)/22:2(13Z,16Z)) + Coenzyme A
DG(18:1(11Z)/18:1(9Z)/0:0) + Adrenoyl-CoA => TG(18:1(11Z)/18:1(9Z)/22:4(7Z,10Z,13Z,16Z)) + Coenzyme A
DG(18:1(11Z)/18:1(9Z)/0:0) + Osbondoyl-CoA => TG(18:1(11Z)/18:1(9Z)/22:5(4Z,7Z,10Z,13Z,16Z)) + Coenzyme A
DG(18:1(11Z)/18:1(9Z)/0:0) + Clupanodonoyl-CoA => TG(18:1(11Z)/18:1(9Z)/22:5(7Z,10Z,13Z,16Z,19Z)) + Coenzyme A
DG(18:1(11Z)/18:1(9Z)/0:0) + Docosahexaenoyl-CoA => TG(18:1(11Z)/18:1(9Z)/22:6(4Z,7Z,10Z,13Z,16Z,19Z)) + Coenzyme A
DG(18:1(11Z)/18:1(9Z)/0:0) + Tetracosanoyl-CoA   => TG(18:1(11Z)/18:1(9Z)/24:0) + Coenzyme A
DG(18:1(11Z)/18:1(9Z)/0:0) + Nervonoyl-CoA => TG(18:1(11Z)/18:1(9Z)/24:1(15Z)) + Coenzyme A
DG(18:1(11Z)/18:2(9Z,12Z)/0:0) + Linoleoyl-CoA => TG(18:1(11Z)/18:2(9Z,12Z)/18:2(9Z,12Z)) + Coenzyme A
DG(18:1(11Z)/18:2(9Z,12Z)/0:0) + γ-Linolenoyl-CoA => TG(18:1(11Z)/18:2(9Z,12Z)/18:3(6Z,9Z,12Z)) + Coenzyme A
DG(18:1(11Z)/18:2(9Z,12Z)/0:0) + α-Linolenoyl-CoA => TG(18:1(11Z)/18:2(9Z,12Z)/18:3(9Z,12Z,15Z)) + Coenzyme A
DG(18:1(11Z)/18:2(9Z,12Z)/0:0) + Stearidonoyl-CoA => TG(18:1(11Z)/18:2(9Z,12Z)/18:4(6Z,9Z,12Z,15Z)) + Coenzyme A
DG(18:1(11Z)/18:2(9Z,12Z)/0:0) + Eicosanoyl-CoA => TG(18:1(11Z)/18:2(9Z,12Z)/20:0) + Coenzyme A
DG(18:1(11Z)/18:2(9Z,12Z)/0:0) + Gondoyl-CoA => TG(18:1(11Z)/18:2(9Z,12Z)/20:1(11Z)) + Coenzyme A
DG(18:1(11Z)/18:2(9Z,12Z)/0:0) + Eicosadienoyl-CoA => TG(18:1(11Z)/18:2(9Z,12Z)/20:2(11Z,14Z)) + Coenzyme A
DG(18:1(11Z)/18:2(9Z,12Z)/0:0) + Meadoyl-CoA => TG(18:1(11Z)/18:2(9Z,12Z)/20:3(5Z,8Z,11Z)) + Coenzyme A
DG(18:1(11Z)/18:2(9Z,12Z)/0:0) + Dihomo-γ-Linolenoyl-CoA => TG(18:1(11Z)/18:2(9Z,12Z)/20:3(8Z,11Z,14Z)) + Coenzyme A
DG(18:1(11Z)/18:2(9Z,12Z)/0:0) + Arachidonyl-CoA => TG(18:1(11Z)/18:2(9Z,12Z)/20:4(5Z,8Z,11Z,14Z)) + Coenzyme A
DG(18:1(11Z)/18:2(9Z,12Z)/0:0) + Eicosatetraenoyl-CoA => TG(18:1(11Z)/18:2(9Z,12Z)/20:4(8Z,11Z,14Z,17Z)) + Coenzyme A
DG(18:1(11Z)/18:2(9Z,12Z)/0:0) + Eicosapentaenoyl-CoA => TG(18:1(11Z)/18:2(9Z,12Z)/20:5(5Z,8Z,11Z,14Z,17Z)) + Coenzyme A
DG(18:1(11Z)/18:2(9Z,12Z)/0:0) + Docosanoyl-CoA => TG(18:1(11Z)/18:2(9Z,12Z)/22:0) + Coenzyme A
DG(18:1(11Z)/18:2(9Z,12Z)/0:0) + Erucoyl-CoA => TG(18:1(11Z)/18:2(9Z,12Z)/22:1(13Z)) + Coenzyme A
DG(18:1(11Z)/18:2(9Z,12Z)/0:0) + Docosadienoyl-CoA => TG(18:1(11Z)/18:2(9Z,12Z)/22:2(13Z,16Z)) + Coenzyme A
DG(18:1(11Z)/18:2(9Z,12Z)/0:0) + Adrenoyl-CoA => TG(18:1(11Z)/18:2(9Z,12Z)/22:4(7Z,10Z,13Z,16Z)) + Coenzyme A
DG(18:1(11Z)/18:2(9Z,12Z)/0:0) + Osbondoyl-CoA => TG(18:1(11Z)/18:2(9Z,12Z)/22:5(4Z,7Z,10Z,13Z,16Z)) + Coenzyme A
DG(18:1(11Z)/18:2(9Z,12Z)/0:0) + Clupanodonoyl-CoA => TG(18:1(11Z)/18:2(9Z,12Z)/22:5(7Z,10Z,13Z,16Z,19Z)) + Coenzyme A
DG(18:1(11Z)/18:2(9Z,12Z)/0:0) + Docosahexaenoyl-CoA => TG(18:1(11Z)/18:2(9Z,12Z)/22:6(4Z,7Z,10Z,13Z,16Z,19Z)) + Coenzyme A
DG(18:1(11Z)/18:2(9Z,12Z)/0:0) + Tetracosanoyl-CoA   => TG(18:1(11Z)/18:2(9Z,12Z)/24:0) + Coenzyme A
DG(18:1(11Z)/18:2(9Z,12Z)/0:0) + Nervonoyl-CoA => TG(18:1(11Z)/18:2(9Z,12Z)/24:1(15Z)) + Coenzyme A
DG(18:1(11Z)/18:3(6Z,9Z,12Z)/0:0) + γ-Linolenoyl-CoA => TG(18:1(11Z)/18:3(6Z,9Z,12Z)/18:3(6Z,9Z,12Z)) + Coenzyme A
DG(18:1(11Z)/18:3(6Z,9Z,12Z)/0:0) + α-Linolenoyl-CoA => TG(18:1(11Z)/18:3(6Z,9Z,12Z)/18:3(9Z,12Z,15Z)) + Coenzyme A
DG(18:1(11Z)/18:3(6Z,9Z,12Z)/0:0) + Stearidonoyl-CoA => TG(18:1(11Z)/18:3(6Z,9Z,12Z)/18:4(6Z,9Z,12Z,15Z)) + Coenzyme A
DG(18:1(11Z)/18:3(6Z,9Z,12Z)/0:0) + Eicosanoyl-CoA => TG(18:1(11Z)/18:3(6Z,9Z,12Z)/20:0) + Coenzyme A
DG(18:1(11Z)/18:3(6Z,9Z,12Z)/0:0) + Gondoyl-CoA => TG(18:1(11Z)/18:3(6Z,9Z,12Z)/20:1(11Z)) + Coenzyme A
DG(18:1(11Z)/18:3(6Z,9Z,12Z)/0:0) + Eicosadienoyl-CoA => TG(18:1(11Z)/18:3(6Z,9Z,12Z)/20:2(11Z,14Z)) + Coenzyme A
DG(18:1(11Z)/18:3(6Z,9Z,12Z)/0:0) + Meadoyl-CoA => TG(18:1(11Z)/18:3(6Z,9Z,12Z)/20:3(5Z,8Z,11Z)) + Coenzyme A
DG(18:1(11Z)/18:3(6Z,9Z,12Z)/0:0) + Dihomo-γ-Linolenoyl-CoA => TG(18:1(11Z)/18:3(6Z,9Z,12Z)/20:3(8Z,11Z,14Z)) + Coenzyme A
DG(18:1(11Z)/18:3(6Z,9Z,12Z)/0:0) + Arachidonyl-CoA => TG(18:1(11Z)/18:3(6Z,9Z,12Z)/20:4(5Z,8Z,11Z,14Z)) + Coenzyme A
DG(18:1(11Z)/18:3(6Z,9Z,12Z)/0:0) + Eicosatetraenoyl-CoA => TG(18:1(11Z)/18:3(6Z,9Z,12Z)/20:4(8Z,11Z,14Z,17Z)) + Coenzyme A
DG(18:1(11Z)/18:3(6Z,9Z,12Z)/0:0) + Eicosapentaenoyl-CoA => TG(18:1(11Z)/18:3(6Z,9Z,12Z)/20:5(5Z,8Z,11Z,14Z,17Z)) + Coenzyme A
DG(18:1(11Z)/18:3(6Z,9Z,12Z)/0:0) + Docosanoyl-CoA => TG(18:1(11Z)/18:3(6Z,9Z,12Z)/22:0) + Coenzyme A
DG(18:1(11Z)/18:3(6Z,9Z,12Z)/0:0) + Erucoyl-CoA => TG(18:1(11Z)/18:3(6Z,9Z,12Z)/22:1(13Z)) + Coenzyme A
DG(18:1(11Z)/18:3(6Z,9Z,12Z)/0:0) + Docosadienoyl-CoA => TG(18:1(11Z)/18:3(6Z,9Z,12Z)/22:2(13Z,16Z)) + Coenzyme A
DG(18:1(11Z)/18:3(6Z,9Z,12Z)/0:0) + Adrenoyl-CoA => TG(18:1(11Z)/18:3(6Z,9Z,12Z)/22:4(7Z,10Z,13Z,16Z)) + Coenzyme A
DG(18:1(11Z)/18:3(6Z,9Z,12Z)/0:0) + Osbondoyl-CoA => TG(18:1(11Z)/18:3(6Z,9Z,12Z)/22:5(4Z,7Z,10Z,13Z,16Z)) + Coenzyme A
DG(18:1(11Z)/18:3(6Z,9Z,12Z)/0:0) + Clupanodonoyl-CoA => TG(18:1(11Z)/18:3(6Z,9Z,12Z)/22:5(7Z,10Z,13Z,16Z,19Z)) + Coenzyme A
DG(18:1(11Z)/18:3(6Z,9Z,12Z)/0:0) + Docosahexaenoyl-CoA => TG(18:1(11Z)/18:3(6Z,9Z,12Z)/22:6(4Z,7Z,10Z,13Z,16Z,19Z)) + Coenzyme A
DG(18:1(11Z)/18:3(6Z,9Z,12Z)/0:0) + Tetracosanoyl-CoA   => TG(18:1(11Z)/18:3(6Z,9Z,12Z)/24:0) + Coenzyme A
DG(18:1(11Z)/18:3(6Z,9Z,12Z)/0:0) + Nervonoyl-CoA => TG(18:1(11Z)/18:3(6Z,9Z,12Z)/24:1(15Z)) + Coenzyme A
DG(18:1(11Z)/18:3(9Z,12Z,15Z)/0:0) + α-Linolenoyl-CoA => TG(18:1(11Z)/18:3(9Z,12Z,15Z)/18:3(9Z,12Z,15Z)) + Coenzyme A
DG(18:1(11Z)/18:3(9Z,12Z,15Z)/0:0) + Stearidonoyl-CoA => TG(18:1(11Z)/18:3(9Z,12Z,15Z)/18:4(6Z,9Z,12Z,15Z)) + Coenzyme A
DG(18:1(11Z)/18:3(9Z,12Z,15Z)/0:0) + Eicosanoyl-CoA => TG(18:1(11Z)/18:3(9Z,12Z,15Z)/20:0) + Coenzyme A
DG(18:1(11Z)/18:3(9Z,12Z,15Z)/0:0) + Gondoyl-CoA => TG(18:1(11Z)/18:3(9Z,12Z,15Z)/20:1(11Z)) + Coenzyme A
DG(18:1(11Z)/18:3(9Z,12Z,15Z)/0:0) + Eicosadienoyl-CoA => TG(18:1(11Z)/18:3(9Z,12Z,15Z)/20:2(11Z,14Z)) + Coenzyme A
DG(18:1(11Z)/18:3(9Z,12Z,15Z)/0:0) + Meadoyl-CoA => TG(18:1(11Z)/18:3(9Z,12Z,15Z)/20:3(5Z,8Z,11Z)) + Coenzyme A
DG(18:1(11Z)/18:3(9Z,12Z,15Z)/0:0) + Dihomo-γ-Linolenoyl-CoA => TG(18:1(11Z)/18:3(9Z,12Z,15Z)/20:3(8Z,11Z,14Z)) + Coenzyme A
DG(18:1(11Z)/18:3(9Z,12Z,15Z)/0:0) + Arachidonyl-CoA => TG(18:1(11Z)/18:3(9Z,12Z,15Z)/20:4(5Z,8Z,11Z,14Z)) + Coenzyme A
DG(18:1(11Z)/18:3(9Z,12Z,15Z)/0:0) + Eicosatetraenoyl-CoA => TG(18:1(11Z)/18:3(9Z,12Z,15Z)/20:4(8Z,11Z,14Z,17Z)) + Coenzyme A
DG(18:1(11Z)/18:3(9Z,12Z,15Z)/0:0) + Eicosapentaenoyl-CoA => TG(18:1(11Z)/18:3(9Z,12Z,15Z)/20:5(5Z,8Z,11Z,14Z,17Z)) + Coenzyme A
DG(18:1(11Z)/18:3(9Z,12Z,15Z)/0:0) + Docosanoyl-CoA => TG(18:1(11Z)/18:3(9Z,12Z,15Z)/22:0) + Coenzyme A
DG(18:1(11Z)/18:3(9Z,12Z,15Z)/0:0) + Erucoyl-CoA => TG(18:1(11Z)/18:3(9Z,12Z,15Z)/22:1(13Z)) + Coenzyme A
DG(18:1(11Z)/18:3(9Z,12Z,15Z)/0:0) + Docosadienoyl-CoA => TG(18:1(11Z)/18:3(9Z,12Z,15Z)/22:2(13Z,16Z)) + Coenzyme A
DG(18:1(11Z)/18:3(9Z,12Z,15Z)/0:0) + Adrenoyl-CoA => TG(18:1(11Z)/18:3(9Z,12Z,15Z)/22:4(7Z,10Z,13Z,16Z)) + Coenzyme A
DG(18:1(11Z)/18:3(9Z,12Z,15Z)/0:0) + Osbondoyl-CoA => TG(18:1(11Z)/18:3(9Z,12Z,15Z)/22:5(4Z,7Z,10Z,13Z,16Z)) + Coenzyme A
DG(18:1(11Z)/18:3(9Z,12Z,15Z)/0:0) + Clupanodonoyl-CoA => TG(18:1(11Z)/18:3(9Z,12Z,15Z)/22:5(7Z,10Z,13Z,16Z,19Z)) + Coenzyme A
DG(18:1(11Z)/18:3(9Z,12Z,15Z)/0:0) + Docosahexaenoyl-CoA => TG(18:1(11Z)/18:3(9Z,12Z,15Z)/22:6(4Z,7Z,10Z,13Z,16Z,19Z)) + Coenzyme A
DG(18:1(11Z)/18:3(9Z,12Z,15Z)/0:0) + Tetracosanoyl-CoA   => TG(18:1(11Z)/18:3(9Z,12Z,15Z)/24:0) + Coenzyme A
DG(18:1(11Z)/18:3(9Z,12Z,15Z)/0:0) + Nervonoyl-CoA => TG(18:1(11Z)/18:3(9Z,12Z,15Z)/24:1(15Z)) + Coenzyme A
DG(18:1(11Z)/18:4(6Z,9Z,12Z,15Z)/0:0) + Stearidonoyl-CoA => TG(18:1(11Z)/18:4(6Z,9Z,12Z,15Z)/18:4(6Z,9Z,12Z,15Z)) + Coenzyme A
DG(18:1(11Z)/18:4(6Z,9Z,12Z,15Z)/0:0) + Eicosanoyl-CoA => TG(18:1(11Z)/18:4(6Z,9Z,12Z,15Z)/20:0) + Coenzyme A
DG(18:1(11Z)/18:4(6Z,9Z,12Z,15Z)/0:0) + Gondoyl-CoA => TG(18:1(11Z)/18:4(6Z,9Z,12Z,15Z)/20:1(11Z)) + Coenzyme A
DG(18:1(11Z)/18:4(6Z,9Z,12Z,15Z)/0:0) + Eicosadienoyl-CoA => TG(18:1(11Z)/18:4(6Z,9Z,12Z,15Z)/20:2(11Z,14Z)) + Coenzyme A
DG(18:1(11Z)/18:4(6Z,9Z,12Z,15Z)/0:0) + Meadoyl-CoA => TG(18:1(11Z)/18:4(6Z,9Z,12Z,15Z)/20:3(5Z,8Z,11Z)) + Coenzyme A
DG(18:1(11Z)/18:4(6Z,9Z,12Z,15Z)/0:0) + Dihomo-γ-Linolenoyl-CoA => TG(18:1(11Z)/18:4(6Z,9Z,12Z,15Z)/20:3(8Z,11Z,14Z)) + Coenzyme A
DG(18:1(11Z)/18:4(6Z,9Z,12Z,15Z)/0:0) + Arachidonyl-CoA => TG(18:1(11Z)/18:4(6Z,9Z,12Z,15Z)/20:4(5Z,8Z,11Z,14Z)) + Coenzyme A
DG(18:1(11Z)/18:4(6Z,9Z,12Z,15Z)/0:0) + Eicosatetraenoyl-CoA => TG(18:1(11Z)/18:4(6Z,9Z,12Z,15Z)/20:4(8Z,11Z,14Z,17Z)) + Coenzyme A
DG(18:1(11Z)/18:4(6Z,9Z,12Z,15Z)/0:0) + Eicosapentaenoyl-CoA => TG(18:1(11Z)/18:4(6Z,9Z,12Z,15Z)/20:5(5Z,8Z,11Z,14Z,17Z)) + Coenzyme A
DG(18:1(11Z)/18:4(6Z,9Z,12Z,15Z)/0:0) + Docosanoyl-CoA => TG(18:1(11Z)/18:4(6Z,9Z,12Z,15Z)/22:0) + Coenzyme A
DG(18:1(11Z)/18:4(6Z,9Z,12Z,15Z)/0:0) + Erucoyl-CoA => TG(18:1(11Z)/18:4(6Z,9Z,12Z,15Z)/22:1(13Z)) + Coenzyme A
DG(18:1(11Z)/18:4(6Z,9Z,12Z,15Z)/0:0) + Docosadienoyl-CoA => TG(18:1(11Z)/18:4(6Z,9Z,12Z,15Z)/22:2(13Z,16Z)) + Coenzyme A
DG(18:1(11Z)/18:4(6Z,9Z,12Z,15Z)/0:0) + Adrenoyl-CoA => TG(18:1(11Z)/18:4(6Z,9Z,12Z,15Z)/22:4(7Z,10Z,13Z,16Z)) + Coenzyme A
DG(18:1(11Z)/18:4(6Z,9Z,12Z,15Z)/0:0) + Osbondoyl-CoA => TG(18:1(11Z)/18:4(6Z,9Z,12Z,15Z)/22:5(4Z,7Z,10Z,13Z,16Z)) + Coenzyme A
DG(18:1(11Z)/18:4(6Z,9Z,12Z,15Z)/0:0) + Clupanodonoyl-CoA => TG(18:1(11Z)/18:4(6Z,9Z,12Z,15Z)/22:5(7Z,10Z,13Z,16Z,19Z)) + Coenzyme A
DG(18:1(11Z)/18:4(6Z,9Z,12Z,15Z)/0:0) + Docosahexaenoyl-CoA => TG(18:1(11Z)/18:4(6Z,9Z,12Z,15Z)/22:6(4Z,7Z,10Z,13Z,16Z,19Z)) + Coenzyme A
DG(18:1(11Z)/18:4(6Z,9Z,12Z,15Z)/0:0) + Tetracosanoyl-CoA   => TG(18:1(11Z)/18:4(6Z,9Z,12Z,15Z)/24:0) + Coenzyme A
DG(18:1(11Z)/18:4(6Z,9Z,12Z,15Z)/0:0) + Nervonoyl-CoA => TG(18:1(11Z)/18:4(6Z,9Z,12Z,15Z)/24:1(15Z)) + Coenzyme A
DG(18:1(11Z)/20:0/0:0) + Eicosanoyl-CoA => TG(18:1(11Z)/20:0/20:0) + Coenzyme A
DG(18:1(11Z)/20:0/0:0) + Gondoyl-CoA => TG(18:1(11Z)/20:0/20:1(11Z)) + Coenzyme A
DG(18:1(11Z)/20:0/0:0) + Eicosadienoyl-CoA => TG(18:1(11Z)/20:0/20:2(11Z,14Z)) + Coenzyme A
DG(18:1(11Z)/20:0/0:0) + Meadoyl-CoA => TG(18:1(11Z)/20:0/20:3(5Z,8Z,11Z)) + Coenzyme A
DG(18:1(11Z)/20:0/0:0) + Dihomo-γ-Linolenoyl-CoA => TG(18:1(11Z)/20:0/20:3(8Z,11Z,14Z)) + Coenzyme A
DG(18:1(11Z)/20:0/0:0) + Arachidonyl-CoA => TG(18:1(11Z)/20:0/20:4(5Z,8Z,11Z,14Z)) + Coenzyme A
DG(18:1(11Z)/20:0/0:0) + Eicosatetraenoyl-CoA => TG(18:1(11Z)/20:0/20:4(8Z,11Z,14Z,17Z)) + Coenzyme A
DG(18:1(11Z)/20:0/0:0) + Eicosapentaenoyl-CoA => TG(18:1(11Z)/20:0/20:5(5Z,8Z,11Z,14Z,17Z)) + Coenzyme A
DG(18:1(11Z)/20:0/0:0) + Docosanoyl-CoA => TG(18:1(11Z)/20:0/22:0) + Coenzyme A
DG(18:1(11Z)/20:0/0:0) + Erucoyl-CoA => TG(18:1(11Z)/20:0/22:1(13Z)) + Coenzyme A
DG(18:1(11Z)/20:0/0:0) + Docosadienoyl-CoA => TG(18:1(11Z)/20:0/22:2(13Z,16Z)) + Coenzyme A
DG(18:1(11Z)/20:0/0:0) + Adrenoyl-CoA => TG(18:1(11Z)/20:0/22:4(7Z,10Z,13Z,16Z)) + Coenzyme A
DG(18:1(11Z)/20:0/0:0) + Osbondoyl-CoA => TG(18:1(11Z)/20:0/22:5(4Z,7Z,10Z,13Z,16Z)) + Coenzyme A
DG(18:1(11Z)/20:0/0:0) + Clupanodonoyl-CoA => TG(18:1(11Z)/20:0/22:5(7Z,10Z,13Z,16Z,19Z)) + Coenzyme A
DG(18:1(11Z)/20:0/0:0) + Docosahexaenoyl-CoA => TG(18:1(11Z)/20:0/22:6(4Z,7Z,10Z,13Z,16Z,19Z)) + Coenzyme A
DG(18:1(11Z)/20:0/0:0) + Tetracosanoyl-CoA   => TG(18:1(11Z)/20:0/24:0) + Coenzyme A
DG(18:1(11Z)/20:0/0:0) + Nervonoyl-CoA => TG(18:1(11Z)/20:0/24:1(15Z)) + Coenzyme A
DG(18:1(11Z)/20:1(11Z)/0:0) + Gondoyl-CoA => TG(18:1(11Z)/20:1(11Z)/20:1(11Z)) + Coenzyme A
DG(18:1(11Z)/20:1(11Z)/0:0) + Eicosadienoyl-CoA => TG(18:1(11Z)/20:1(11Z)/20:2(11Z,14Z)) + Coenzyme A
DG(18:1(11Z)/20:1(11Z)/0:0) + Meadoyl-CoA => TG(18:1(11Z)/20:1(11Z)/20:3(5Z,8Z,11Z)) + Coenzyme A
DG(18:1(11Z)/20:1(11Z)/0:0) + Dihomo-γ-Linolenoyl-CoA => TG(18:1(11Z)/20:1(11Z)/20:3(8Z,11Z,14Z)) + Coenzyme A
DG(18:1(11Z)/20:1(11Z)/0:0) + Arachidonyl-CoA => TG(18:1(11Z)/20:1(11Z)/20:4(5Z,8Z,11Z,14Z)) + Coenzyme A
DG(18:1(11Z)/20:1(11Z)/0:0) + Eicosatetraenoyl-CoA => TG(18:1(11Z)/20:1(11Z)/20:4(8Z,11Z,14Z,17Z)) + Coenzyme A
DG(18:1(11Z)/20:1(11Z)/0:0) + Eicosapentaenoyl-CoA => TG(18:1(11Z)/20:1(11Z)/20:5(5Z,8Z,11Z,14Z,17Z)) + Coenzyme A
DG(18:1(11Z)/20:1(11Z)/0:0) + Docosanoyl-CoA => TG(18:1(11Z)/20:1(11Z)/22:0) + Coenzyme A
DG(18:1(11Z)/20:1(11Z)/0:0) + Erucoyl-CoA => TG(18:1(11Z)/20:1(11Z)/22:1(13Z)) + Coenzyme A
DG(18:1(11Z)/20:1(11Z)/0:0) + Docosadienoyl-CoA => TG(18:1(11Z)/20:1(11Z)/22:2(13Z,16Z)) + Coenzyme A
DG(18:1(11Z)/20:1(11Z)/0:0) + Adrenoyl-CoA => TG(18:1(11Z)/20:1(11Z)/22:4(7Z,10Z,13Z,16Z)) + Coenzyme A
DG(18:1(11Z)/20:1(11Z)/0:0) + Osbondoyl-CoA => TG(18:1(11Z)/20:1(11Z)/22:5(4Z,7Z,10Z,13Z,16Z)) + Coenzyme A
DG(18:1(11Z)/20:1(11Z)/0:0) + Clupanodonoyl-CoA => TG(18:1(11Z)/20:1(11Z)/22:5(7Z,10Z,13Z,16Z,19Z)) + Coenzyme A
DG(18:1(11Z)/20:1(11Z)/0:0) + Docosahexaenoyl-CoA => TG(18:1(11Z)/20:1(11Z)/22:6(4Z,7Z,10Z,13Z,16Z,19Z)) + Coenzyme A
DG(18:1(11Z)/20:1(11Z)/0:0) + Tetracosanoyl-CoA   => TG(18:1(11Z)/20:1(11Z)/24:0) + Coenzyme A
DG(18:1(11Z)/20:1(11Z)/0:0) + Nervonoyl-CoA => TG(18:1(11Z)/20:1(11Z)/24:1(15Z)) + Coenzyme A
DG(18:1(11Z)/20:2(11Z,14Z)/0:0) + Eicosadienoyl-CoA => TG(18:1(11Z)/20:2(11Z,14Z)/20:2(11Z,14Z)) + Coenzyme A
DG(18:1(11Z)/20:2(11Z,14Z)/0:0) + Meadoyl-CoA => TG(18:1(11Z)/20:2(11Z,14Z)/20:3(5Z,8Z,11Z)) + Coenzyme A
DG(18:1(11Z)/20:2(11Z,14Z)/0:0) + Dihomo-γ-Linolenoyl-CoA => TG(18:1(11Z)/20:2(11Z,14Z)/20:3(8Z,11Z,14Z)) + Coenzyme A
DG(18:1(11Z)/20:2(11Z,14Z)/0:0) + Arachidonyl-CoA => TG(18:1(11Z)/20:2(11Z,14Z)/20:4(5Z,8Z,11Z,14Z)) + Coenzyme A
DG(18:1(11Z)/20:2(11Z,14Z)/0:0) + Eicosatetraenoyl-CoA => TG(18:1(11Z)/20:2(11Z,14Z)/20:4(8Z,11Z,14Z,17Z)) + Coenzyme A
DG(18:1(11Z)/20:2(11Z,14Z)/0:0) + Eicosapentaenoyl-CoA => TG(18:1(11Z)/20:2(11Z,14Z)/20:5(5Z,8Z,11Z,14Z,17Z)) + Coenzyme A
DG(18:1(11Z)/20:2(11Z,14Z)/0:0) + Docosanoyl-CoA => TG(18:1(11Z)/20:2(11Z,14Z)/22:0) + Coenzyme A
DG(18:1(11Z)/20:2(11Z,14Z)/0:0) + Erucoyl-CoA => TG(18:1(11Z)/20:2(11Z,14Z)/22:1(13Z)) + Coenzyme A
DG(18:1(11Z)/20:2(11Z,14Z)/0:0) + Docosadienoyl-CoA => TG(18:1(11Z)/20:2(11Z,14Z)/22:2(13Z,16Z)) + Coenzyme A
DG(18:1(11Z)/20:2(11Z,14Z)/0:0) + Adrenoyl-CoA => TG(18:1(11Z)/20:2(11Z,14Z)/22:4(7Z,10Z,13Z,16Z)) + Coenzyme A
DG(18:1(11Z)/20:2(11Z,14Z)/0:0) + Osbondoyl-CoA => TG(18:1(11Z)/20:2(11Z,14Z)/22:5(4Z,7Z,10Z,13Z,16Z)) + Coenzyme A
DG(18:1(11Z)/20:2(11Z,14Z)/0:0) + Clupanodonoyl-CoA => TG(18:1(11Z)/20:2(11Z,14Z)/22:5(7Z,10Z,13Z,16Z,19Z)) + Coenzyme A
DG(18:1(11Z)/20:2(11Z,14Z)/0:0) + Docosahexaenoyl-CoA => TG(18:1(11Z)/20:2(11Z,14Z)/22:6(4Z,7Z,10Z,13Z,16Z,19Z)) + Coenzyme A
DG(18:1(11Z)/20:2(11Z,14Z)/0:0) + Tetracosanoyl-CoA   => TG(18:1(11Z)/20:2(11Z,14Z)/24:0) + Coenzyme A
DG(18:1(11Z)/20:2(11Z,14Z)/0:0) + Nervonoyl-CoA => TG(18:1(11Z)/20:2(11Z,14Z)/24:1(15Z)) + Coenzyme A
DG(18:1(11Z)/20:3(5Z,8Z,11Z)/0:0) + Meadoyl-CoA => TG(18:1(11Z)/20:3(5Z,8Z,11Z)/20:3(5Z,8Z,11Z)) + Coenzyme A
DG(18:1(11Z)/20:3(5Z,8Z,11Z)/0:0) + Dihomo-γ-Linolenoyl-CoA => TG(18:1(11Z)/20:3(5Z,8Z,11Z)/20:3(8Z,11Z,14Z)) + Coenzyme A
DG(18:1(11Z)/20:3(5Z,8Z,11Z)/0:0) + Arachidonyl-CoA => TG(18:1(11Z)/20:3(5Z,8Z,11Z)/20:4(5Z,8Z,11Z,14Z)) + Coenzyme A
DG(18:1(11Z)/20:3(5Z,8Z,11Z)/0:0) + Eicosatetraenoyl-CoA => TG(18:1(11Z)/20:3(5Z,8Z,11Z)/20:4(8Z,11Z,14Z,17Z)) + Coenzyme A
DG(18:1(11Z)/20:3(5Z,8Z,11Z)/0:0) + Eicosapentaenoyl-CoA => TG(18:1(11Z)/20:3(5Z,8Z,11Z)/20:5(5Z,8Z,11Z,14Z,17Z)) + Coenzyme A
DG(18:1(11Z)/20:3(5Z,8Z,11Z)/0:0) + Docosanoyl-CoA => TG(18:1(11Z)/20:3(5Z,8Z,11Z)/22:0) + Coenzyme A

Enzyme or complex: Diacylglycerol O-acyltransferase (Diacylglycerol O-acyltransferase 1, DGAT1, UniProt Q8MK44) (part 10 of 33)